Glycine and Serine Metabolism in an organism or community that the file does not name
Subsystem of E. coli iJR904 (bioasp/meneco-pp), a genome-scale metabolic model of an organism or community that the file does not name. It holds 12 reactions.
The model file names no subsystems; reactions are grouped by the subsystem or pathway that their identifiers have in BiGG, VMH, KEGG or MetaCyc, so a group may be only a fragment of its pathway.

- NADP+ + ser-D ⇌ H+ + NADPH + 2-Aminomalonate semialdehyde in the cytosol. D-serine dehydrogenase, no gene assigned.
- ATP C10H12N5O13P3 + (R)-Glycerate → ADP C10H12N5O10P2 + H+ + D-Glycerate 2-phosphate in the cytosol. Glycerate kinase (EC 2.7.1.165, 2.7.1.31), no gene assigned.
- N-Methyltryptophan + H2O + O2 → trp-L + Hydrogen peroxide + Formaldehyde in the cytosol. N-methyltryptophan oxidase (EC 1.5.3.2), no gene assigned.
- 3-Phospho-D-glycerate + NAD+ → H+ + 3-Phosphohydroxypyruvate + NADH in the cytosol. Phosphoglycerate dehydrogenase (EC 1.1.1.95), no gene assigned.
- 3-Phosphohydroxypyruvate + glu-L → 2-Oxoglutarate + pser-L in the cytosol. Phosphoserine transaminase (EC 2.6.1.52), no gene assigned.
- H2O + pser-L → ser-L + Phosphate in the cytosol. Phosphoserine phosphatase (L-serine) (EC 3.1.3.3), no gene assigned.
- ser-L + 5,6,7,8-Tetrahydrofolate ⇌ 5,10-Methylenetetrahydrofolate + H2O + Glycine in the cytosol. Glycine hydroxymethyltransferase, reversible (EC 2.1.2.1), no gene assigned.
- Acetyl-CoA + Glycine ⇌ L-2-Amino-3-oxobutanoate + CoA in the cytosol. Glycine C-acetyltransferase (EC 2.3.1.29, 2.3.1.37), no gene assigned.
- ser-L → Pyruvate + Ammonium in the cytosol. L-serine deaminase (EC 4.3.1.15, 4.3.1.17, 4.3.1.19), no gene assigned.
- H2O + pser-L → Phosphate + ser-L in the periplasm. Phospho-L-serine phosphatase (periplasmic) (EC 3.1.3.3), no gene assigned.
- H2O + O2 + Sarcosine C3H7NO2 → Hydrogen peroxide + Formaldehyde + Glycine in the cytosol. Sarcosine oxidase (EC 1.5.3.1), no gene assigned.
- ser-D → Pyruvate + Ammonium in the cytosol. D-serine deaminase (EC 4.3.1.18), no gene assigned.